A KEGG organism pathway
Organism: Bradyrhizobium sp. 62B (Prokaryotes > Bacteria > Alphaproteobacteria > Bradyrhizobium)
Projected from a reference pathway through KEGG orthologs, so not all of it need apply to this organism.
Only part of this genome's gene assignments is listed here.

[Reactions]
* Palmitoyl-CoA => Hexadecanoic acid. Palmitoyl-CoA + H2O <=> CoA + Hexadecanoic acid (R01274, EC 3.1.2.20). Catalysed by acyl-CoA thioesterase II: tesB (ML401_00140).

This pathway is Biosynthesis of unsaturated fatty acids - Bradyrhizobium sp. 62B.
KEGG pathway bray01040
Class: Metabolism > Lipid metabolism
